Pathway: Homologous recombination - Pectobacterium atrosepticum SCRI1043
KEGG pathway eca03440
Organism: Pectobacterium atrosepticum SCRI1043 (Prokaryotes > Bacteria > Enterobacteria > Pectobacterium)
Projected from a reference pathway through KEGG orthologs, so not all of it need apply to this organism.
Class: Genetic Information Processing > Replication and repair

## Genes
  recJ (ECA0772): single-stranded DNA-specific exonuclease [K07462; EC 3.1.-.-]
  ssb (ECA3690): single-strand binding protein [K03111]
  recF (ECA4439): DNA replication and repair protein [K03629]
  recO (ECA3276): DNA repair protein [K03584]
  recR (ECA1178): recombination protein [K06187]
  recA (ECA3369): RecA protein (recombinase A) [K03553]
  polA (ECA0021): putative DNA polymerase I [K02335; EC 2.7.7.7]
  ruvA (ECA2492): holliday junction DNA helicase [K03550]
  ruvB (ECA2491): holliday junction DNA helicase [K03551; EC 5.6.2.4]
  ruvC (ECA2493): crossover junction endodeoxyribonuclease [K01159; EC 3.1.21.10]
  recG (ECA0036): putative ATP-dependent DNA helicase [K03655; EC 5.6.2.4]
  recB (ECA0995): exodeoxyribonuclease V beta chain [K03582; EC 3.1.11.5]
  recC (ECA0993): exodeoxyribonuclease V gamma chain [K03583; EC 3.1.11.5]
  recD (ECA0996): exodeoxyribonuclease V alpha chain [K03581; EC 3.1.11.5]
  dnaE (ECA1046): DNA polymerase III alpha subunit [K02337; EC 2.7.7.7]
  dnaN (ECA4440): DNA polymerase III, beta chain [K02338; EC 2.7.7.7]
  dnaX (ECA1176): DNA polymerase III subunit tau [K02343; EC 2.7.7.7]
  holA (ECA1307): DNA polymerase III, delta subunit [K02340; EC 2.7.7.7]
  holB (ECA1803): DNA polymerase III, delta' subunit [K02341; EC 2.7.7.7]
  dnaQ (ECA3339): DNA polymerase III, epsilon chain [K02342; EC 2.7.7.7]
  holE (ECA2475): DNA polymerase III, theta subunit [K02345; EC 2.7.7.7]
  holC (ECA0403): DNA polymerase III, chi subunit [K02339; EC 2.7.7.7]
  holD (ECA0734): DNA polymerase III, psi subunit [K02344; EC 2.7.7.7]
  priA (ECA4258): primosomal protein N' [K04066; EC 5.6.2.4]
  priB (ECA3612): primosomal replication protein N [K02686]
  priC (ECA1173): primosomal replication protein N'' [K04067]
